# Cardiolipin Biosynthesis CL(18:0/18:2(9Z,12Z)/18:3(9Z,12Z,15Z)/18:3(9Z,12Z,15Z)) (SMP0084593, PW085611)

Organism: Caenorhabditis elegans
Category: Metabolite Pathway / Metabolic

## Description
Cardiolipin (CL) is an important component of the inner mitochondrial membrane where it constitutes about 20% of the total lipid composition. It is essential for the optimal function of numerous enzymes that are involved in mitochondrial energy metabolism (Wikipedia). Cardiolipin biosynthesis occurs mainly in the mitochondria, but there also exists an alternative synthesis route for CDP-diacylglycerol that takes place in the endoplasmic reticulum. This second route may supplement this pathway. All membrane-localized enzymes are coloured dark green in the image. First, dihydroxyacetone phosphate (or glycerone phosphate) from glycolysis is used by the cytosolic enzyme glycerol-3-phosphate dehydrogenase [NAD(+)] to synthesize sn-glycerol 3-phosphate. Second, the mitochondrial outer membrane enzyme glycerol-3-phosphate acyltransferase esterifies an acyl-group to the sn-1 position of sn-glycerol 3-phosphate to form 1-acyl-sn-glycerol 3-phosphate (lysophosphatidic acid or LPA). Third, the enzyme 1-acyl-sn-glycerol-3-phosphate acyltransferase converts LPA into phosphatidic acid (PA or 1,2-diacyl-sn-glycerol 3-phosphate) by esterifying an acyl-group to the sn-2 position of the glycerol backbone. PA is then transferred to the inner mitochondrial membrane to continue cardiolipin synthesis. Fourth, magnesium-dependent phosphatidate cytidylyltransferase catalyzes the conversion of PA into CDP-diacylglycerol. Fifth, CDP-diacylglycerol--glycerol-3-phosphate 3-phosphatidyltransferase synthesizes phosphatidylglycerophosphate (PGP). Sixth, phosphatidylglycerophosphatase and protein-tyrosine phosphatase dephosphorylates PGP to form phosphatidylglycerol (PG). Last, cardiolipin synthase catalyzes the synthesis of cardiolipin by transferring a phosphatidyl group from a second CDP-diacylglycerol to PG.

## Proteins
Probable glycerol-3-phosphate dehydrogenase 2 (gpdh-2, P34517); Probable cardiolipin synthase (CMP-forming) (crls-1, O01916); Uncharacterized protein (F13D11.3, Q19388); CDP-diacylglycerol--glycerol-3-phosphate 3-phosphatidyltransferase (pgs-1, Q9BL79); Phosphatidate cytidylyltransferase (cdgs-1, P53439); Putative 1-acyl-sn-glycerol-3-phosphate acyltransferase acl-1 (acl-1, Q93841); Probable glycerol-3-phosphate acyltransferase, mitochondrial (acl-6, Q22949)

## Metabolites
CDP-DG(18:0/18:2(9Z,12Z)); CDP-DG(18:3(9Z,12Z,15Z)/18:3(9Z,12Z,15Z)); CL(18:0/18:2(9Z,12Z)/18:3(9Z,12Z,15Z)/18:3(9Z,12Z,15Z)); Coenzyme A; Cytidine monophosphate; Cytidine triphosphate; Dihydroxyacetone phosphate; Glycerol 3-phosphate; Hydrogen Ion; LPA(18:0/0:0); Linoleoyl-CoA; NAD; NADH; PA(18:0/18:2(9Z,12Z)); PG(18:0/18:2(9Z,12Z)); PGP(18:0/18:2(9Z,12Z)); Phosphate; Pyrophosphate; Stearoyl-CoA; Water

## Reactions
1. NADH + Dihydroxyacetone phosphate + Hydrogen Ion => NAD + Glycerol 3-phosphate; catalysed by Glycerol-3-phosphate dehydrogenase [NAD(+)], cytoplasmic (gpdh-2)
2. Stearoyl-CoA + Glycerol 3-phosphate => Coenzyme A + LPA(18:0/0:0); catalysed by Probable glycerol-3-phosphate acyltransferase, mitochondrial (acl-6)
3. Linoleoyl-CoA + LPA(18:0/0:0) => Coenzyme A + PA(18:0/18:2(9Z,12Z)); catalysed by Putative 1-acyl-sn-glycerol-3-phosphate acyltransferase acl-1 (acl-1)
4. Transport: PA(18:0/18:2(9Z,12Z)) [Mitochondrial Outer Membrane] => PA(18:0/18:2(9Z,12Z)) [Mitochondrial Inner Membrane]
5. Cytidine triphosphate + PA(18:0/18:2(9Z,12Z)) => CDP-DG(18:0/18:2(9Z,12Z)) + Pyrophosphate; catalysed by Phosphatidate cytidylyltransferase (cdgs-1); EC 2.7.7.41
6. CDP-DG(18:0/18:2(9Z,12Z)) + Glycerol 3-phosphate => Cytidine monophosphate + PGP(18:0/18:2(9Z,12Z)); catalysed by CDP-diacylglycerol--glycerol-3-phosphate 3-phosphatidyltransferase (pgs-1); EC 2.7.8.5
7. Water + PGP(18:0/18:2(9Z,12Z)) => PG(18:0/18:2(9Z,12Z)) + Phosphate; catalysed by Uncharacterized protein (F13D11.3)
8. PG(18:0/18:2(9Z,12Z)) + CDP-DG(18:3(9Z,12Z,15Z)/18:3(9Z,12Z,15Z)) => Cytidine monophosphate + CL(18:0/18:2(9Z,12Z)/18:3(9Z,12Z,15Z)/18:3(9Z,12Z,15Z)); catalysed by Probable cardiolipin synthase (CMP-forming) (crls-1)

## Linked pathways
Glycolysis via Dihydroxyacetone phosphate

## References
PMID 22409430, PMID 28978773, PMID 26121959, PMID 7906398, PMID 9851916, PMID 24449268